SRR9206179.asm1 (Gibbons-Lab/2021_microbiome_course_data): Nicotinate and nicotinamide metabolism
Organism: an organism or community that the file does not name
3 reactions and 2 genes.
The model file names no subsystems; reactions are grouped by the subsystem or pathway that their identifiers have in BiGG, VMH, KEGG or MetaCyc, so a group may be only a fragment of its pathway.

1. L-aspartate oxidase (ASPO2), EC 1.4.1.21
   L-Aspartate + Nicotinamide adenine dinucleotide -> 2 H+ + Iminoaspartate + Nicotinamide adenine dinucleotide - reduced  (cytosol)
   Genes: k141_79_70

2. L-aspartate oxidase (ASPO2y), EC 1.4.1.21
   L-Aspartate + Nicotinamide adenine dinucleotide phosphate -> 2 H+ + Iminoaspartate + Nicotinamide adenine dinucleotide phosphate - reduced  (cytosol)
   Genes: k141_79_70

3. NAPRTase (rev) (NAPRT), EC 2.4.2.11
   H+ + Nicotinate + 5-Phospho-alpha-D-ribose 1-diphosphate <-> Nicotinate D-ribonucleotide + Diphosphate  (cytosol)
   Genes: k141_117_21

Genes: k141_79_70, k141_117_21